Organism: Rattus norvegicus
Category: Metabolic
Propagated by homology from PW022130

## Summary
A triglyceride (TG, triacylglycerol, TAG, or triacylglyceride) is an ester derived from glycerol and three fatty acids. Triglycerides are the main constituents of body fat in humans and other animals, as well as vegetable fat. They are also present in the blood to enable the bidirectional transference of adipose fat and blood glucose from the liver, and are a major component of human skin oils (Wikipedia). De novo biosynthesis of triglycerides is also known as the phosphatidic acid pathway, and it is mainly associated with the liver and adipose tissue. All membrane-localized enzymes are coloured dark green in the image. First, dihydroxyacetone phosphate (or glycerone phosphate) from glycolysis is used by the cytosolic enzyme glycerol-3-phosphate dehydrogenase [NAD(+)] to synthesize sn-glycerol 3-phosphate. Second, the mitochondrial outer membrane enzyme glycerol-3-phosphate acyltransferase esterifies an acyl-group to the sn-1 position of sn-glycerol 3-phosphate to form 1-acyl-sn-glycerol 3-phosphate (lysophosphatidic acid or LPA). The next three steps are localized to the endoplasmic reticulum membrane. The enzyme 1-acyl-sn-glycerol-3-phosphate acyltransferase converts LPA into phosphatidic acid (1,2-diacyl-sn-glycerol 3-phosphate) by esterifying an acyl-group to the sn-2 position of the glycerol backbone. Next, magnesium-dependent phosphatidate phosphatase catalyzes the conversion of phosphatidic acid into diacylglycerol. Last, the enzyme diacylglycerol O-acyltransferase synthesizes triacylglycerol from diacylglycerol and a fatty acyl-CoA.

## Proteins
Glycerol-3-phosphate dehydrogenase [NAD(+)] (Gpd1l, D3ZAP9); Glycerol-3-phosphate acyltransferase 2, mitochondrial (Gpat2, D3ZI76); 1-acylglycerol-3-phosphate O-acyltransferase 1; Lipin 2; Diacylglycerol O-acyltransferase 1 (Dgat1, Q9ERM3)

## Metabolites
Coenzyme A; DG(16:1(9Z)/20:0/0:0); Dihydroxyacetone phosphate; Eicosanoyl-CoA; Glycerol 3-phosphate; Hydrogen Ion; LPA(16:1(9Z)/0:0); NAD; NADH; Osbondoyl-CoA; PA(16:1(9Z)/20:0); Palmitoleyl-CoA; Phosphate; TG(16:1(9Z)/20:0/22:5(4Z,7Z,10Z,13Z,16Z)); Water

## Steps
1. NADH + Dihydroxyacetone phosphate + Hydrogen Ion => NAD + Glycerol 3-phosphate; catalyst: Glycerol-3-phosphate dehydrogenase [NAD(+)], cytoplasmic (Gpd1l)
2. Palmitoleyl-CoA + Glycerol 3-phosphate => Coenzyme A + LPA(16:1(9Z)/0:0); catalyst: Glycerol-3-phosphate acyltransferase 2, mitochondrial (Gpat2)
3. Transport: LPA(16:1(9Z)/0:0) [Mitochondrial Outer Membrane] => LPA(16:1(9Z)/0:0) [Endoplasmic Reticulum Membrane]
4. Eicosanoyl-CoA + LPA(16:1(9Z)/0:0) => Coenzyme A + PA(16:1(9Z)/20:0); catalyst: 1-acylglycerol-3-phosphate O-acyltransferase 1
5. Water + PA(16:1(9Z)/20:0) => DG(16:1(9Z)/20:0/0:0) + Phosphate; catalyst: Lipin 2
6. Osbondoyl-CoA + DG(16:1(9Z)/20:0/0:0) => TG(16:1(9Z)/20:0/22:5(4Z,7Z,10Z,13Z,16Z)) + Coenzyme A; catalyst: Diacylglycerol O-acyltransferase (Dgat1)

## Linked pathways
Glycolysis via Dihydroxyacetone phosphate

Pathway: De Novo Triacylglycerol Biosynthesis TG(16:1(9Z)/20:0/22:5(4Z,7Z,10Z,13Z,16Z)) (SMP0089669, PW090689)